iTZ479_v2 (SBGlab/SBG_GEMs): Pentose Phosphate Pathway
Organism: Thermotoga maritima MSB8
8 reactions and 9 genes.

reaction | equation | compartment | EC | gene rule | PMID
glucose 6-phosphate dehydrogenase | D-Glucose 6-phosphate + NADP+ → 6-phospho-D-glucono-1,5-lactone + H+ + NADPH | cytoplasm | - | TM_1155 | -
6-phosphogluconolactonase | 6-phospho-D-glucono-1,5-lactone + H2O → 6-Phospho-D-gluconate + H+ | cytoplasm | 3.1.1.31 | TM_1154 | -
phosphogluconate dehydrogenase | 6-Phospho-D-gluconate + NADP+ → CO2 + NADPH + D-Ribulose 5-phosphate | cytoplasm | 1.1.1.351, 1.1.1.44 | TM_0438 | -
ribulose 5-phosphate 3-epimerase | D-Ribulose 5-phosphate ⇌ D-Xylulose 5-phosphate | cytoplasm | 5.1.3.1 | TM_1718 | -
transketolase | alpha-D-Ribose 5-phosphate + D-Xylulose 5-phosphate ⇌ Glyceraldehyde 3-phosphate + Sedoheptulose 7-phosphate | cytoplasm | 2.2.1.1 | TM_1762 or (TM_0953 and TM_0954) | -
transaldolase | Glyceraldehyde 3-phosphate + Sedoheptulose 7-phosphate ⇌ D-Erythrose 4-phosphate + D-Fructose 6-phosphate | cytoplasm | 2.2.1.2 | TM_0295 | -
transketolase | D-Erythrose 4-phosphate + D-Xylulose 5-phosphate ⇌ D-Fructose 6-phosphate + Glyceraldehyde 3-phosphate | cytoplasm | 2.2.1.1 | TM_1762 or (TM_0953 and TM_0954) | -
ribose-5-phosphate isomerase | alpha-D-Ribose 5-phosphate ⇌ D-Ribulose 5-phosphate | cytoplasm | 5.3.1.6 | TM_1080 | -

Genes: TM_1155, TM_0438, TM_1154, TM_1718, TM_1080, TM_0295, TM_1762, TM_0953, TM_0954